A KEGG organism pathway
Organism: Mycobacterium tuberculosis KZN 605 (Prokaryotes > Bacteria > Actinomycetota > Mycobacterium)
Derived from the reference map by orthology, which does not show that the pathway is active here.

Reaction sequence 1
1. D-Fructose 6-phosphate => D-Glucosamine 6-phosphate. L-Glutamine + D-Fructose 6-phosphate <=> L-Glutamate + D-Glucosamine 6-phosphate (R00768, EC 2.6.1.16). Catalysed by glutamine---fructose-6-phosphate transaminase (isomerizing): TBXG_003458.
2. D-Glucosamine 6-phosphate <=> alpha-D-Glucosamine 1-phosphate. alpha-D-Glucosamine 1-phosphate <=> D-Glucosamine 6-phosphate (R02060, EC 5.4.2.10). Catalysed by phosphoglucosamine mutase: TBXG_003463.
3. alpha-D-Glucosamine 1-phosphate => N-Acetyl-alpha-D-glucosamine 1-phosphate. Acetyl-CoA + alpha-D-Glucosamine 1-phosphate <=> CoA + N-Acetyl-alpha-D-glucosamine 1-phosphate (R05332, EC 2.3.1.157). Catalysed by bifunctional UDP-N-acetylglucosamine pyrophosphorylase / glucosamine-1-phosphate N-acetyltransferase: TBXG_002949.
4. N-Acetyl-alpha-D-glucosamine 1-phosphate => UDP-N-acetyl-alpha-D-glucosamine. UTP + N-Acetyl-alpha-D-glucosamine 1-phosphate <=> Diphosphate + UDP-N-acetyl-alpha-D-glucosamine (R00416, EC 2.7.7.23). Catalysed by bifunctional UDP-N-acetylglucosamine pyrophosphorylase / glucosamine-1-phosphate N-acetyltransferase: TBXG_002949.
5. UDP-N-acetyl-alpha-D-glucosamine => UDP-N-acetyl-3-(1-carboxyvinyl)-D-glucosamine. Phosphoenolpyruvate + UDP-N-acetyl-alpha-D-glucosamine <=> UDP-N-acetyl-3-(1-carboxyvinyl)-D-glucosamine + Orthophosphate (R00660, EC 2.5.1.7). Catalysed by UDP-N-acetylglucosamine 1-carboxyvinyltransferase: TBXG_002645.
6. UDP-N-acetyl-3-(1-carboxyvinyl)-D-glucosamine => UDP-N-acetylmuramate. UDP-N-acetylmuramate + NAD+ <=> UDP-N-acetyl-3-(1-carboxyvinyl)-D-glucosamine + NADH + H+ (R03191, EC 1.3.1.98). Catalysed by UDP-N-acetylmuramate dehydrogenase: TBXG_000483. Alternatively: UDP-N-acetylmuramate + NADP+ <=> UDP-N-acetyl-3-(1-carboxyvinyl)-D-glucosamine + NADPH + H+ (R03192, EC 1.3.1.98). Catalysed by UDP-N-acetylmuramate dehydrogenase: TBXG_000483.

Reaction sequence 2
1. alpha-D-Glucose => alpha-D-Glucose 6-phosphate. ATP + alpha-D-Glucose <=> ADP + alpha-D-Glucose 6-phosphate (R01786, EC 2.7.1.2). Catalysed by glucokinase: TBXG_000654. Alternatively: Polyphosphate + alpha-D-Glucose <=> Polyphosphate + alpha-D-Glucose 6-phosphate (R02189, EC 2.7.1.63). Catalysed by polyphosphate glucokinase: TBXG_001262.
2. alpha-D-Glucose 6-phosphate <=> D-Glucose 1-phosphate. D-Glucose 1-phosphate <=> alpha-D-Glucose 6-phosphate (R00959, EC 5.4.2.2). Catalysed by phosphoglucomutase: TBXG_000891.
3. D-Glucose 1-phosphate <=> UDP-glucose. UTP + D-Glucose 1-phosphate <=> Diphosphate + UDP-glucose (R00289, EC 2.7.7.9). Catalysed by UTP--glucose-1-phosphate uridylyltransferase: TBXG_002975.

Reaction sequence 3
1. D-Fructose 6-phosphate <=> D-Mannose 6-phosphate. D-Mannose 6-phosphate <=> D-Fructose 6-phosphate (R00772, EC 5.3.1.8). Catalysed by mannose-6-phosphate isomerase: TBXG_003283.
2. D-Mannose 6-phosphate <=> D-Mannose 1-phosphate (R01818, EC 5.4.2.8). Catalysed by phosphomannomutase: TBXG_003285, TBXG_003336.
3. D-Mannose 1-phosphate <=> GDP-mannose. GTP + D-Mannose 1-phosphate <=> Diphosphate + GDP-mannose (R00885, EC 2.7.7.13). Catalysed by mannose-1-phosphate guanylyltransferase: TBXG_003292.

Reaction sequence 4
1. alpha-D-Galactose => alpha-D-Galactose 1-phosphate. ATP + alpha-D-Galactose <=> ADP + alpha-D-Galactose 1-phosphate (R01092, EC 2.7.1.6). Catalysed by galactokinase: TBXG_000622.
2. alpha-D-Galactose 1-phosphate <=> UDP-alpha-D-galactose. UDP-glucose + alpha-D-Galactose 1-phosphate <=> D-Glucose 1-phosphate + UDP-alpha-D-galactose (R00955, EC 2.7.7.12). Catalysed by UDPglucose--hexose-1-phosphate uridylyltransferase: TBXG_000621.

Reaction sequence 5
1. UDP-glucose <=> UDP-alpha-D-galactose (R00291, EC 5.1.3.2). Catalysed by UDP-glucose 4-epimerase: TBXG_000505, TBXG_003643, TBXG_003487.
2. UDP-alpha-D-galactose <=> UDP-alpha-D-galactofuranose (R00505, EC 5.4.99.9). Catalysed by UDP-galactopyranose mutase: TBXG_003826.

Further reactions
- UDP-glucose => UDP-glucuronate. UDP-glucose + H2O + 2 NAD+ <=> UDP-glucuronate + 2 NADH + 2 H+ (R00286, EC 1.1.1.22). Catalysed by UDPglucose 6-dehydrogenase: TBXG_000325.
- N-Acetyl-D-glucosamine 6-phosphate => D-Glucosamine 6-phosphate. N-Acetyl-D-glucosamine 6-phosphate + H2O <=> D-Glucosamine 6-phosphate + Acetate (R02059, EC 3.5.1.25). Catalysed by N-acetylglucosamine-6-phosphate deacetylase: TBXG_003361.
- Chitobiose => N-Acetyl-D-glucosamine. Chitobiose + H2O <=> 2 N-Acetyl-D-glucosamine (R00022, EC 3.2.1.52). Catalysed by beta-N-acetylhexosaminidase: TBXG_000240.
- alpha-D-Glucose 6-phosphate <=> beta-D-Fructose 6-phosphate (R02740, EC 5.3.1.9). Catalysed by glucose-6-phosphate isomerase: TBXG_003024.
- alpha-D-Glucose 6-phosphate <=> D-Fructose 6-phosphate (R13199, EC 5.3.1.9). Catalysed by glucose-6-phosphate isomerase: TBXG_003024.
- D-Glucose 1-phosphate <=> ADP-glucose. ATP + D-Glucose 1-phosphate <=> Diphosphate + ADP-glucose (R00948, EC 2.7.7.27). Catalysed by glucose-1-phosphate adenylyltransferase: TBXG_002749.
- UDP-L-arabinose <=> UDP-L-arabinofuranose (R09009, EC 5.4.99.9). Catalysed by UDP-galactopyranose mutase: TBXG_003826.
- GDP-L-fucose <=> GDP-4-dehydro-6-deoxy-D-mannose. GDP-L-fucose + NADP+ <=> GDP-4-dehydro-6-deoxy-D-mannose + NADPH + H+ (R05692, EC 1.1.1.271). Catalysed by GDP-L-fucose synthase: TBXG_002445.

Other genes on the map
- TBXG_002446: GDP-D-mannose dehydratase gmdA [K01711; EC 4.2.1.47]
- TBXG_000113: GDP-mannose 4,6-dehydratase gca [K15856; EC 1.1.1.281]

This pathway is Amino sugar and nucleotide sugar metabolism - Mycobacterium tuberculosis KZN 605.
KEGG pathway mtz00520
Class: Metabolism > Glycan biosynthesis and metabolism

Modules complete in this genome
- UDP-Glc biosynthesis, Glc => UDP-Glc (M00549)
- UDP-Gal biosynthesis, Gal => UDP-Gal (M00554)
- UDP-GlcNAc biosynthesis, prokaryotes, Fru-6P => UDP-GlcNAc (M00909)
- UDP-MurNAc biosynthesis, Fru-6P => UDP-MurNAc (M00995)
- UDP-Galf biosynthesis, UDP-Glc => UDP-Galf (M01004)
- GDP-Man biosynthesis, Fru-6P => GDP-Man (M01000)
